Organism: Rattus norvegicus
Category: Metabolic

Description
A triglyceride (TG, triacylglycerol, TAG, or triacylglyceride) is an ester derived from glycerol and three fatty acids. Triglycerides are the main constituents of body fat in humans and other animals, as well as vegetable fat. They are also present in the blood to enable the bidirectional transference of adipose fat and blood glucose from the liver, and are a major component of human skin oils (Wikipedia). De novo biosynthesis of triglycerides is also known as the phosphatidic acid pathway, and it is mainly associated with the liver and adipose tissue. All membrane-localized enzymes are coloured dark green in the image. First, dihydroxyacetone phosphate (or glycerone phosphate) from glycolysis is used by the cytosolic enzyme glycerol-3-phosphate dehydrogenase [NAD(+)] to synthesize sn-glycerol 3-phosphate. Second, the mitochondrial outer membrane enzyme glycerol-3-phosphate acyltransferase esterifies an acyl-group to the sn-1 position of sn-glycerol 3-phosphate to form 1-acyl-sn-glycerol 3-phosphate (lysophosphatidic acid or LPA). The next three steps are localized to the endoplasmic reticulum membrane. The enzyme 1-acyl-sn-glycerol-3-phosphate acyltransferase converts LPA into phosphatidic acid (1,2-diacyl-sn-glycerol 3-phosphate) by esterifying an acyl-group to the sn-2 position of the glycerol backbone. Next, magnesium-dependent phosphatidate phosphatase catalyzes the conversion of phosphatidic acid into diacylglycerol. Last, the enzyme diacylglycerol O-acyltransferase synthesizes triacylglycerol from diacylglycerol and a fatty acyl-CoA.

Steps
1. NADH + Dihydroxyacetone phosphate + Hydrogen Ion => NAD + Glycerol 3-phosphate; enzyme: Glycerol-3-phosphate dehydrogenase [NAD(+)], cytoplasmic (Gpd1l)
2. Myristoleoyl-CoA + Glycerol 3-phosphate => Coenzyme A + LPA(14:1(9Z)/0:0); enzyme: Glycerol-3-phosphate acyltransferase 2, mitochondrial (Gpat2)
3. Transport: LPA(14:1(9Z)/0:0) [Mitochondrial Outer Membrane] => LPA(14:1(9Z)/0:0) [Endoplasmic Reticulum Membrane]
4. Eicosanoyl-CoA + LPA(14:1(9Z)/0:0) => Coenzyme A + PA(14:1(9Z)/20:0); enzyme: 1-acylglycerol-3-phosphate O-acyltransferase 1
5. PA(14:1(9Z)/20:0) + Water => DG(14:1(9Z)/20:0/0:0) + Phosphate; enzyme: Lipin 2
6. DG(14:1(9Z)/20:0/0:0) + Dihomo-gamma-Linolenoyl-CoA => Coenzyme A + TG(14:1(9Z)/20:0/20:3(8Z,11Z,14Z)); enzyme: Diacylglycerol O-acyltransferase (Dgat1)

Linked pathways
Glycolysis via Dihydroxyacetone phosphate

Proteins
Glycerol-3-phosphate dehydrogenase [NAD(+)] (Gpd1l, D3ZAP9); Glycerol-3-phosphate acyltransferase 2, mitochondrial (Gpat2, D3ZI76); 1-acylglycerol-3-phosphate O-acyltransferase 1; Lipin 2; Diacylglycerol O-acyltransferase 1 (Dgat1, Q9ERM3)

Metabolites
Coenzyme A; DG(14:1(9Z)/20:0/0:0); Dihomo-gamma-Linolenoyl-CoA; Dihydroxyacetone phosphate; Eicosanoyl-CoA; Glycerol 3-phosphate; Hydrogen Ion; LPA(14:1(9Z)/0:0); Myristoleoyl-CoA; NAD; NADH; PA(14:1(9Z)/20:0); Phosphate; TG(14:1(9Z)/20:0/20:3(8Z,11Z,14Z)); Water

Pathway: De Novo Triacylglycerol Biosynthesis TG(14:1(9Z)/20:0/20:3(8Z,11Z,14Z)) (SMP0088607, PW089626)